158879.11 (emmamglass/PATHGENN): Lysine biosynthesis
Organism: Staphylococcus aureus subsp. aureus N315
11 reactions and 17 genes.
The model file names no subsystems; reactions are grouped by the subsystem or pathway that their identifiers have in BiGG, VMH, KEGG or MetaCyc, so a group may be only a fragment of its pathway.
Gene identifiers with a prefix, such as sau:SA1228, appear to be sequence matches in KEGG and can belong to other species.

1. (S)-2,3,4,5-tetrahydropyridine-2,6-dicarboxylate:NAD(P)+ oxidoreductase, EC 1.3.1.26
   tetrahydrodipicolinate + NAD <-> Dihydrodipicolinate + NADH + H+  (cytosol)
   Genes: sau:SA1228

2. (S)-2,3,4,5-tetrahydropyridine-2,6-dicarboxylate:NAD(P)+ oxidoreductase, EC 1.3.1.26
   NADP + tetrahydrodipicolinate <-> NADPH + H+ + Dihydrodipicolinate  (cytosol)
   Genes: sau:SA1228

3. N6-Acetyl-LL-2,6-diaminoheptanedioate amidohydrolase, EC 3.5.1.47
   N-acetyl-LL-2,6-diaminopimelate + H2O <-> LL-2,6-Diaminopimelate + Acetate  (cytosol)
   Genes: roc:HF520_15070

4. N-Succinyl-LL-2,6-diaminoheptanedioate amidohydrolase, EC 3.5.1.18
   N-Succinyl-L-2,6-diaminopimelate + H2O <-> Succinate + LL-2,6-Diaminopimelate  (cytosol)
   Genes: sau:SA1572 or sau:SA1814 or cml:BN424_3161

5. LL-2,6-Diaminoheptanedioate 2-epimerase, EC 5.1.1.7
   LL-2,6-Diaminopimelate <-> meso-2,6-Diaminopimelate  (cytosol)

6. DAP-decarboxylase, EC 4.1.1.20
   meso-2,6-Diaminopimelate + H+ -> CO2 + L-Lysine  (cytosol)
   Genes: mdn:JT25_023180 or sau:SA1232

7. Udp-N-Acetylmuramoyl-L-Alanyl-D-Glutamate:(L)-Meso-2,6-Diaminoheptanedioate Gamma-Ligase (Adp-Forming), EC 6.3.2.13
   ATP + meso-2,6-Diaminopimelate + UDP-N-acetylmuramoyl-L-alanyl-D-glutamate -> UDP-N-acetylmuramoyl-L-alanyl-D-gamma-glutamyl-meso-2-6-diaminopimelate + ADP + Phosphate + H+  (cytosol)

8. UDP-N-acetylmuramoyl-L-alanyl-D-glutamyl-meso-2,6-diaminopimeloyl-D-alanyl-D-alanine synthetase, EC 6.3.2.10, 6.3.2.15
   Ala-Ala + UDP-N-acetylmuramoyl-L-alanyl-D-gamma-glutamyl-meso-2-6-diaminopimelate + ATP <-> UDP-N-acetylmuramoyl-L-alanyl-D-glutamyl-6-carboxy-L-lysyl-D-alanyl- D-alanine + ADP + Phosphate + H+  (cytosol)
   Genes: halk:CUU95_12670 or slac:SKTS_14590 or hmo:HM1_1592 or sau:SA1886

9. 2-Aminoadipic Aminotransferase, EC 2.6.1.39
   2-Oxoglutarate + L-2-Aminoadipate <-> 2-Oxoadipate + L-Glutamate  (cytosol)
   Genes: cad:Curi_c14420 or cazo:G3A45_01270 or dfg:B0537_08985

10. Acetyl-L,L-diaminopimelate aminotransferase, EC 2.6.1.-
   2-Oxoglutarate + N-acetyl-LL-2,6-diaminopimelate <-> L-Glutamate + L-2-Acetamido-6-oxopimelate  (cytosol)
   Genes: sau:SA0902

11. Acetyl-CoA:L-2,3,4,5-tetrahydrodipicolinate N2-acetyltransferase, EC 2.3.1.89
   H2O + Acetyl-CoA + tetrahydrodipicolinate <-> L-2-Acetamido-6-oxopimelate + CoA  (cytosol)
   Genes: wei:EQG49_11605 or sau:SA1229